Pathway: Biosynthesis of cofactors - Pseudocercospora fijiensis (part 2 of 2)
KEGG pathway pfj01240
Organism: Pseudocercospora fijiensis (Eukaryotes > Fungi > Ascomycetes > Dothideomycetes)
Derived from the reference map by orthology, which does not show that the pathway is active here.

## Siroheme biosynthesis, glutamyl-tRNA => siroheme (module M00846, partly present)
(7) Precorrin 2 => Sirohydrochlorin. Precorrin 2 + NAD+ <=> Sirohydrochlorin + NADH + H+ (R03947, EC 1.3.1.76). Catalysed by precorrin-2 dehydrogenase / sirohydrochlorin ferrochelatase: MYCFIDRAFT_60255.
(8) Sirohydrochlorin => Siroheme. Siroheme + 2 H+ <=> Fe2+ + Sirohydrochlorin (R02864, EC 4.99.1.4). Catalysed by precorrin-2 dehydrogenase / sirohydrochlorin ferrochelatase: MYCFIDRAFT_60255.

## Heme biosynthesis, bacteria, glutamyl-tRNA => coproporphyrin III => heme (module M00926, partly present)
(1) L-Glutamyl-tRNA(Glu) => (S)-4-Amino-5-oxopentanoate. Reaction R04109. No gene is listed for this step.
(2) (S)-4-Amino-5-oxopentanoate => 5-Aminolevulinate. Reaction R02272. No gene is listed for this step.
(3) 5-Aminolevulinate => Porphobilinogen. Reaction R00036 (MYCFIDRAFT_152961), as in step 2 of module M00868.
(4) Porphobilinogen => Hydroxymethylbilane. Reaction R00084 (MYCFIDRAFT_39769), as in step 3 of module M00868.
(5) Hydroxymethylbilane => Uroporphyrinogen III. Reaction R03165 (MYCFIDRAFT_211753), as in step 4 of module M00868.
(6) Uroporphyrinogen III => Coproporphyrinogen III. Reaction R03197 (MYCFIDRAFT_87905), as in step 5 of module M00868.
(7) Coproporphyrinogen III => Coproporphyrin III. Coproporphyrinogen III + 3 Oxygen <=> Coproporphyrin III + 3 Hydrogen peroxide (R04178, EC 1.3.3.15). Catalysed by protoporphyrinogen/coproporphyrinogen III oxidase: MYCFIDRAFT_211877.
(8) Coproporphyrin III => Fe-coproporphyrin III. Fe-coproporphyrin III + 2 H+ <=> Coproporphyrin III + Fe2+ (R11329, EC 4.99.1.9). Catalysed by protoporphyrin/coproporphyrin ferrochelatase: MYCFIDRAFT_88977.
(9) Fe-coproporphyrin III => Heme. Reaction R11522. No gene is listed for this step.

## Ascorbate biosynthesis, animals, glucose-1P => ascorbate (module M00129, partly present)
(1) D-Glucose 1-phosphate => UDP-glucose. UTP + D-Glucose 1-phosphate <=> Diphosphate + UDP-glucose (R00289, EC 2.7.7.9). Catalysed by UTP--glucose-1-phosphate uridylyltransferase: MYCFIDRAFT_88125.
(2) UDP-glucose => UDP-glucuronate. UDP-glucose + H2O + 2 NAD+ <=> UDP-glucuronate + 2 NADH + 2 H+ (R00286, EC 1.1.1.22). Catalysed by UDPglucose 6-dehydrogenase: MYCFIDRAFT_187048, MYCFIDRAFT_205113, MYCFIDRAFT_216448.
(3) UDP-glucuronate => beta-D-Glucuronoside. Reaction R01383. No gene is listed for this step.
(4) beta-D-Glucuronoside => D-Glucuronate. Reaction R01478. No gene is listed for this step.
(5) D-Glucuronate => L-Gulonate. L-Gulonate + NADP+ <=> D-Glucuronate + NADPH + H+ (R01481, EC 1.1.1.2). Catalysed by alcohol dehydrogenase (NADP+): MYCFIDRAFT_125371, MYCFIDRAFT_133562, MYCFIDRAFT_163493, MYCFIDRAFT_191497, MYCFIDRAFT_209749, MYCFIDRAFT_46991, MYCFIDRAFT_64526.
(6) L-Gulonate => L-Gulono-1,4-lactone. L-Gulono-1,4-lactone + H2O <=> L-Gulonate (R02933, EC 3.1.1.17). Catalysed by gluconolactonase: MYCFIDRAFT_131699, MYCFIDRAFT_58890.
(7) L-Gulono-1,4-lactone => Ascorbate. Reaction R03184 then R00647 or R10053. No gene is listed for this step.

## Pantothenate biosynthesis, valine/L-aspartate => pantothenate (module M00119, partly present)
(1) L-Valine <=> 3-Methyl-2-oxobutanoic acid. L-Valine + 2-Oxoglutarate <=> 3-Methyl-2-oxobutanoic acid + L-Glutamate (R01214, EC 2.6.1.42). Catalysed by branched-chain amino acid aminotransferase: MYCFIDRAFT_162874, MYCFIDRAFT_34861, MYCFIDRAFT_53873, MYCFIDRAFT_86827.
(2) 3-Methyl-2-oxobutanoic acid => 2-Dehydropantoate. 5,10-Methylenetetrahydrofolate + 3-Methyl-2-oxobutanoic acid + H2O <=> Tetrahydrofolate + 2-Dehydropantoate (R01226, EC 2.1.2.11). Catalysed by 3-methyl-2-oxobutanoate hydroxymethyltransferase: MYCFIDRAFT_210116.
(3) 2-Dehydropantoate => (R)-Pantoate. (R)-Pantoate + NADP+ <=> 2-Dehydropantoate + NADPH + H+ (R02472, EC 1.1.1.169). Catalysed by 2-dehydropantoate 2-reductase: MYCFIDRAFT_152754, MYCFIDRAFT_155052, MYCFIDRAFT_188267, MYCFIDRAFT_214476, MYCFIDRAFT_77606, MYCFIDRAFT_84395.
(4) New starting compound: L-Aspartate => beta-Alanine. Reaction R00489. No gene is listed for this step.
(5) (R)-Pantoate + beta-Alanine => Pantothenate. ATP + (R)-Pantoate + beta-Alanine <=> AMP + Diphosphate + Pantothenate (R02473, EC 6.3.2.1). Catalysed by pantoate--beta-alanine ligase: MYCFIDRAFT_212477.

## Coenzyme A biosynthesis, pantothenate => CoA (module M00120, partly present)
(1) Pantothenate => D-4'-Phosphopantothenate. ATP + Pantothenate <=> ADP + D-4'-Phosphopantothenate (R03018, EC 2.7.1.33). Catalysed by type II pantothenate kinase: MYCFIDRAFT_146300.
(2) D-4'-Phosphopantothenate => (R)-4'-Phosphopantothenoyl-L-cysteine. ATP + D-4'-Phosphopantothenate + L-Cysteine <=> AMP + Diphosphate + (R)-4'-Phosphopantothenoyl-L-cysteine (R04230, EC 6.3.2.51). Catalysed by phosphopantothenate---cysteine ligase (ATP): MYCFIDRAFT_65188.
(3) (R)-4'-Phosphopantothenoyl-L-cysteine => Pantetheine 4'-phosphate. (R)-4'-Phosphopantothenoyl-L-cysteine <=> Pantetheine 4'-phosphate + CO2 (R03269, EC 4.1.1.36). Catalysed by phosphopantothenoylcysteine decarboxylase: MYCFIDRAFT_187493.
(4) Pantetheine 4'-phosphate => Dephospho-CoA. Reaction R03035. No gene is listed for this step.
(5) Dephospho-CoA => CoA. ATP + Dephospho-CoA <=> ADP + CoA (R00130, EC 2.7.1.24). Catalysed by dephospho-CoA kinase: MYCFIDRAFT_64875.

## Molybdenum cofactor biosynthesis, GTP => molybdenum cofactor (module M00880, partly present)
(1) GTP => (8S)-3',8-Cyclo-7,8-dihydroguanosine 5'-triphosphate. GTP + S-Adenosyl-L-methionine + Reduced acceptor <=> (8S)-3',8-Cyclo-7,8-dihydroguanosine 5'-triphosphate + 5'-Deoxyadenosine + L-Methionine + Acceptor (R09394, EC 4.1.99.22). Catalysed by GTP 3',8-cyclase: MYCFIDRAFT_210378.
(2) (8S)-3',8-Cyclo-7,8-dihydroguanosine 5'-triphosphate => Precursor Z. Reaction R11372. No gene is listed for this step.
(3) Precursor Z => Molybdopterin. Precursor Z + 2 Thiocarboxy-[sulfur-carrier protein] <=> Molybdopterin + 2 Sulfur-carrier protein (R09395, EC 2.8.1.12). Catalysed by molybdopterin synthase catalytic subunit: MYCFIDRAFT_130604.
(4) Molybdopterin => Adenylated molybdopterin. ATP + Molybdopterin <=> Diphosphate + Adenylated molybdopterin (R09726, EC 2.7.7.75). Catalysed by gephyrin: MYCFIDRAFT_190889.
(5) Adenylated molybdopterin => Molybdoenzyme molybdenum cofactor. Adenylated molybdopterin + Molybdate <=> Molybdoenzyme molybdenum cofactor + AMP + H2O (R09735, EC 2.10.1.1). Catalysed by gephyrin: MYCFIDRAFT_190889.

## Further reactions
* L-Glutamate => L-Glutamyl-tRNA(Glu). tRNA(Glu) + L-Glutamate + ATP <=> L-Glutamyl-tRNA(Glu) + Diphosphate + AMP (R05578, EC 6.1.1.17). Catalysed by glutamyl-tRNA synthetase: MYCFIDRAFT_213977, MYCFIDRAFT_52738.
* Malonyl-[acp] methyl ester => 3-Ketoglutaryl-[acp] methyl ester. Malonyl-[acp] methyl ester + Malonyl-[acyl-carrier protein] <=> 3-Ketoglutaryl-[acp] methyl ester + CO2 + Acyl-carrier protein (R10115, EC 2.3.1.179). Catalysed by 3-oxoacyl-[acyl-carrier-protein] synthase II: MYCFIDRAFT_152395.
* 3-Ketoglutaryl-[acp] methyl ester => 3-Hydroxyglutaryl-[acp] methyl ester. 3-Ketoglutaryl-[acp] methyl ester + NADPH + H+ <=> 3-Hydroxyglutaryl-[acp] methyl ester + NADP+ (R10116, EC 1.1.1.100). Catalysed by 3-oxoacyl-[acyl-carrier protein] reductase: MYCFIDRAFT_101069, MYCFIDRAFT_134978, MYCFIDRAFT_209810, MYCFIDRAFT_210418, MYCFIDRAFT_43982.
* Glutaryl-[acp] methyl ester => 3-Ketopimeloyl-[acp] methyl ester. Glutaryl-[acp] methyl ester + Malonyl-[acyl-carrier protein] <=> 3-Ketopimeloyl-[acp] methyl ester + CO2 + Acyl-carrier protein (R10119, EC 2.3.1.179). Catalysed by 3-oxoacyl-[acyl-carrier-protein] synthase II: MYCFIDRAFT_152395.
* 3-Ketopimeloyl-[acp] methyl ester => 3-Hydroxypimeloyl-[acp] methyl ester. 3-Ketopimeloyl-[acp] methyl ester + NADPH + H+ <=> 3-Hydroxypimeloyl-[acp] methyl ester + NADP+ (R10120, EC 1.1.1.100). Catalysed by 3-oxoacyl-[acyl-carrier protein] reductase: MYCFIDRAFT_101069, MYCFIDRAFT_134978, MYCFIDRAFT_209810, MYCFIDRAFT_210418, MYCFIDRAFT_43982.
* D-Fructose 6-phosphate => D-Mannose 6-phosphate. D-Mannose 6-phosphate <=> D-Fructose 6-phosphate (R00772, EC 5.3.1.8). Catalysed by mannose-6-phosphate isomerase: MYCFIDRAFT_48216.
* D-Mannose 6-phosphate <=> D-Mannose 1-phosphate (R01818, EC 5.4.2.8). Catalysed by phosphomannomutase: MYCFIDRAFT_56710.
* D-Mannose 1-phosphate => GDP-mannose. GTP + D-Mannose 1-phosphate <=> Diphosphate + GDP-mannose (R00885, EC 2.7.7.13). Catalysed by mannose-1-phosphate guanylyltransferase: MYCFIDRAFT_54977, MYCFIDRAFT_88680.
* 6-(Hydroxymethyl)-7,8-dihydropterin => Dihydropteroate. 6-(Hydroxymethyl)-7,8-dihydropterin + 4-Aminobenzoate <=> Dihydropteroate + H2O (R03066, EC 2.5.1.15). Catalysed by 2-amino-4-hydroxy-6-hydroxymethyldihydropteridine diphosphokinase / dihydropteroate synthase: MYCFIDRAFT_143607.
* 6-Hydroxymethyl-7,8-dihydropterin diphosphate => Dihydropteroate. 6-Hydroxymethyl-7,8-dihydropterin diphosphate + 4-Aminobenzoate <=> Diphosphate + Dihydropteroate (R03067, EC 2.5.1.15). Catalysed by 2-amino-4-hydroxy-6-hydroxymethyldihydropteridine diphosphokinase / dihydropteroate synthase: MYCFIDRAFT_143607.
* Dihydropteroate => Dihydrofolate. ATP + Dihydropteroate + L-Glutamate <=> ADP + Orthophosphate + Dihydrofolate (R02237, EC 6.3.2.12, 6.3.2.17). Catalysed by folylpolyglutamate synthase: MYCFIDRAFT_126772, MYCFIDRAFT_40211; dihydrofolate synthase: MYCFIDRAFT_84150.
* Dihydrofolate <=> Tetrahydrofolate. Tetrahydrofolate + NAD+ <=> Dihydrofolate + NADH + H+ (R00936, EC 1.5.1.3). Catalysed by dihydrofolate reductase: MYCFIDRAFT_135158.
* Dihydrofolate <=> Tetrahydrofolate. Tetrahydrofolate + NADP+ <=> Dihydrofolate + NADPH + H+ (R00939, EC 1.5.1.3). Catalysed by dihydrofolate reductase: MYCFIDRAFT_135158.
* 2-Oxo-3-hydroxy-4-phosphobutanoate <=> O-Phospho-4-hydroxy-L-threonine. O-Phospho-4-hydroxy-L-threonine + 2-Oxoglutarate <=> 2-Oxo-3-hydroxy-4-phosphobutanoate + L-Glutamate (R05085, EC 2.6.1.52). Catalysed by phosphoserine aminotransferase: MYCFIDRAFT_60220.
* Pyridoxine phosphate => Pyridoxal phosphate. Pyridoxine phosphate + Oxygen <=> Hydrogen peroxide + Pyridoxal phosphate (R00278, EC 1.4.3.5). Catalysed by pyridoxamine 5'-phosphate oxidase: MYCFIDRAFT_31273, MYCFIDRAFT_37228.
* 3-Aminopropanal => beta-Alanine. 3-Aminopropanal + NAD+ + H2O <=> beta-Alanine + NADH + H+ (R00904, EC 1.2.1.3). Catalysed by aldehyde dehydrogenase (NAD+): MYCFIDRAFT_146648, MYCFIDRAFT_178857, MYCFIDRAFT_26177, MYCFIDRAFT_56853, MYCFIDRAFT_77659.
* 8-Amino-7-(carboxyamino)nonanoate => Dethiobiotin. 8-Amino-7-(carboxyamino)nonanoate + ATP <=> Dethiobiotin + ADP + Orthophosphate (R12934, EC 6.3.3.3). Catalysed by bifunctional dethiobiotin synthetase / spermidine---8-amino-7-oxononanoate transaminase: MYCFIDRAFT_44846.
* [Lipoyl-carrier protein E2]-N6-octanoyl-L-lysine => Enzyme N6-(dihydrolipoyl)lysine. [Lipoyl-carrier protein E2]-N6-octanoyl-L-lysine + [Fe-S] cluster scaffold protein carrying a [4Fe-4S]2+ cluster + 2 S-Adenosyl-L-methionine + 2 Reduced [2Fe-2S] ferredoxin + 8 H+ <=> Enzyme N6-(dihydrolipoyl)lysine + [Fe-S] cluster scaffold protein + 2 Hydrogen sulfide + 4 Fe2+ + 2 L-Methionine + 2 5'-Deoxyadenosine + 2 Oxidized [2Fe-2S] ferredoxin (R12423, EC 2.8.1.8). Catalysed by lipoyl synthase: MYCFIDRAFT_162202.
* D-Ribose 5-phosphate + D-Glyceraldehyde 3-phosphate + L-Glutamine => Pyridoxal phosphate. D-Ribose 5-phosphate + D-Glyceraldehyde 3-phosphate + L-Glutamine <=> Pyridoxal phosphate + L-Glutamate + 3 H2O + Orthophosphate (R10089, EC 4.3.3.6). Catalysed by pyridoxal 5'-phosphate synthase pdxS subunit: MYCFIDRAFT_211557; pyridoxal 5'-phosphate synthase pdxT subunit: MYCFIDRAFT_210911.
* 7,8-Dihydroneopterin 3'-triphosphate => 7,8-Dihydroneopterin. 7,8-Dihydroneopterin 3'-triphosphate + 3 H2O <=> 7,8-Dihydroneopterin + 3 Orthophosphate (R04620, EC 3.1.3.1). Catalysed by alkaline phosphatase D: MYCFIDRAFT_139320, MYCFIDRAFT_150372.
* Chorismate => 4-Amino-4-deoxychorismate. Chorismate + L-Glutamine <=> 4-Amino-4-deoxychorismate + L-Glutamate (R01716, EC 2.6.1.85). Catalysed by para-aminobenzoate synthetase: MYCFIDRAFT_60898.
* 4-Amino-4-deoxychorismate => 4-Aminobenzoate. 4-Amino-4-deoxychorismate <=> 4-Aminobenzoate + Pyruvate (R05553, EC 4.1.3.38). Catalysed by 4-amino-4-deoxychorismate lyase: MYCFIDRAFT_136127, MYCFIDRAFT_211227.
* Phylloquinone => Phylloquinol. Phylloquinone + NADH + H+ <=> Phylloquinol + NAD+ (R03816, EC 1.6.5.2). Catalysed by NAD(P)H dehydrogenase (quinone): MYCFIDRAFT_65308, MYCFIDRAFT_71957.
* Heme => Heme O. Heme + H2O + trans,trans-Farnesyl diphosphate <=> Heme O + Diphosphate (R07411, EC 2.5.1.141). Catalysed by heme o synthase: MYCFIDRAFT_98134.
* Heme O => Heme A. Heme O + H2O + 2 Acceptor <=> Heme A + 2 Reduced acceptor (R07412, EC 1.17.99.9). Catalysed by heme a synthase: MYCFIDRAFT_213244.
* GTP => 7,8-Dihydroneopterin 3'-triphosphate. GTP + H2O <=> 7,8-Dihydroneopterin 3'-triphosphate + Formate (R00424, EC 3.5.4.16). Catalysed by GTP cyclohydrolase IA: MYCFIDRAFT_197410, MYCFIDRAFT_34779.
* 4-Methyl-5-(2-phosphooxyethyl)thiazole + 4-Amino-5-hydroxymethyl-2-methylpyrimidine diphosphate => Thiamin monophosphate. 4-Amino-5-hydroxymethyl-2-methylpyrimidine diphosphate + 4-Methyl-5-(2-phosphooxyethyl)thiazole <=> Diphosphate + Thiamin monophosphate (R03223, EC 2.5.1.3). Catalysed by thiamine-phosphate diphosphorylase / hydroxyethylthiazole kinase: MYCFIDRAFT_152334.
* Menaquinone => Menaquinol. Menaquinone + H+ + NADH <=> Menaquinol + NAD+ (R02964, EC 1.6.5.2). Catalysed by NAD(P)H dehydrogenase (quinone): MYCFIDRAFT_65308, MYCFIDRAFT_71957.
* NAD+ => NADP+. ATP + NAD+ <=> ADP + NADP+ (R00104, EC 2.7.1.23). Catalysed by NAD+ kinase: MYCFIDRAFT_212844, MYCFIDRAFT_40684.
* 6-Hydroxymethyl-7,8-dihydropterin diphosphate => N-[(7,8-Dihydropterin-6-yl)methyl]-4-(beta-D-ribofuranosyl)aniline 5'-phosphate. 6-Hydroxymethyl-7,8-dihydropterin diphosphate + 4-(beta-D-Ribofuranosyl)aniline 5'-phosphate <=> N-[(7,8-Dihydropterin-6-yl)methyl]-4-(beta-D-ribofuranosyl)aniline 5'-phosphate + Diphosphate (R10339, EC 2.5.1.105). Catalysed by 7,8-dihydropterin-6-yl-methyl-4-(beta-D-ribofuranosyl)aminobenzene 5'-phosphate synthase: MYCFIDRAFT_7504.
* Dihydrofolate <=> Folate. Dihydrofolate + NAD+ <=> Folate + NADH + H+ (R02235, EC 1.5.1.3). Catalysed by dihydrofolate reductase: MYCFIDRAFT_135158.
* Folate => Tetrahydrofolate. Tetrahydrofolate + 2 NAD+ <=> Folate + 2 NADH + 2 H+ (R00937, EC 1.5.1.3). Catalysed by dihydrofolate reductase: MYCFIDRAFT_135158.
* Tetrahydrofolate <=> THF-L-glutamate. ATP + Tetrahydrofolate + L-Glutamate <=> ADP + Orthophosphate + THF-L-glutamate (R00942, EC 6.3.2.17). Catalysed by folylpolyglutamate synthase: MYCFIDRAFT_126772, MYCFIDRAFT_40211.
* Folate => Tetrahydrofolate. Tetrahydrofolate + 2 NADP+ <=> Folate + 2 NADPH + 2 H+ (R00940, EC 1.5.1.3). Catalysed by dihydrofolate reductase: MYCFIDRAFT_135158.
* Dihydrofolate <=> Folate. Dihydrofolate + NADP+ <=> Folate + NADPH + H+ (R02236, EC 1.5.1.3). Catalysed by dihydrofolate reductase: MYCFIDRAFT_135158.
* Thiamine => 5-(2-Hydroxyethyl)-4-methylthiazole + 4-Amino-5-hydroxymethyl-2-methylpyrimidine. Thiamine + H2O <=> 4-Amino-5-hydroxymethyl-2-methylpyrimidine + 5-(2-Hydroxyethyl)-4-methylthiazole + H+ (R02133, EC 3.5.99.2). Catalysed by hydroxymethylpyrimidine/phosphomethylpyrimidine kinase / thiaminase: MYCFIDRAFT_43827.
* 4-Amino-5-hydroxymethyl-2-methylpyrimidine => 4-Amino-2-methyl-5-(phosphooxymethyl)pyrimidine. ATP + 4-Amino-5-hydroxymethyl-2-methylpyrimidine <=> ADP + 4-Amino-2-methyl-5-(phosphooxymethyl)pyrimidine (R03471, EC 2.7.1.49). Catalysed by hydroxymethylpyrimidine/phosphomethylpyrimidine kinase / thiaminase: MYCFIDRAFT_43827.
* 5-(2-Hydroxyethyl)-4-methylthiazole => 4-Methyl-5-(2-phosphooxyethyl)thiazole. ATP + 5-(2-Hydroxyethyl)-4-methylthiazole <=> ADP + 4-Methyl-5-(2-phosphooxyethyl)thiazole (R04448, EC 2.7.1.50). Catalysed by thiamine-phosphate diphosphorylase / hydroxyethylthiazole kinase: MYCFIDRAFT_152334.
* Enzyme N6-(dihydrolipoyl)lysine <=> Enzyme N6-(lipoyl)lysine. Enzyme N6-(dihydrolipoyl)lysine + NAD+ <=> Enzyme N6-(lipoyl)lysine + NADH + H+ (R07618, EC 1.8.1.4). Catalysed by dihydrolipoyl dehydrogenase: MYCFIDRAFT_49180.
* Pyridoxal <=> Pyridoxal phosphate. ATP + Pyridoxal <=> ADP + Pyridoxal phosphate (R00174, EC 2.7.1.35). Catalysed by pyridoxine kinase: MYCFIDRAFT_34867.
* L-Methionine => S-Adenosyl-L-methionine. Orthophosphate + Diphosphate + S-Adenosyl-L-methionine <=> ATP + L-Methionine + H2O (R00177, EC 2.5.1.6). Catalysed by S-adenosylmethionine synthetase: MYCFIDRAFT_204187.
* Nicotinamide => Nicotinate. Nicotinamide + H2O <=> Nicotinate + Ammonia (R01268, EC 3.5.1.19). Catalysed by nicotinamidase: MYCFIDRAFT_154146.
* Nicotinate => Nicotinate D-ribonucleotide. Nicotinate D-ribonucleotide + Diphosphate + ADP + Orthophosphate <=> Nicotinate + 5-Phospho-alpha-D-ribose 1-diphosphate + ATP + H2O + H+ (R01724, EC 6.3.4.21). Catalysed by nicotinate phosphoribosyltransferase: MYCFIDRAFT_44487.
* Pyridoxine <=> Pyridoxine phosphate. ATP + Pyridoxine <=> ADP + Pyridoxine phosphate (R01909, EC 2.7.1.35). Catalysed by pyridoxine kinase: MYCFIDRAFT_34867.
* 3-(4-Hydroxyphenyl)pyruvate => Homogentisate. 3-(4-Hydroxyphenyl)pyruvate + Oxygen <=> Homogentisate + CO2 (R02521, EC 1.13.11.27). Catalysed by 4-hydroxyphenylpyruvate dioxygenase: MYCFIDRAFT_212281.
* L-Cysteine => [Enzyme]-S-sulfanylcysteine. [Enzyme]-cysteine + L-Cysteine <=> [Enzyme]-S-sulfanylcysteine + L-Alanine (R07460, EC 2.8.1.7). Catalysed by cysteine desulfurase: MYCFIDRAFT_55849.
* Octanoic acid => [Lipoyl-carrier protein E2]-N6-octanoyl-L-lysine. ATP + Octanoic acid + Lipoyl-carrier protein E2 <=> [Lipoyl-carrier protein E2]-N6-octanoyl-L-lysine + AMP + Diphosphate (R12429, EC 6.3.1.20). Catalysed by lipoate---protein ligase: MYCFIDRAFT_210740.
* 7,8-Dihydrobiopterin => Tetrahydrobiopterin. Tetrahydrobiopterin + NADP+ <=> 7,8-Dihydrobiopterin + NADPH + H+ (R11765, EC 1.5.1.3). Catalysed by dihydrofolate reductase: MYCFIDRAFT_135158.
* THF-polyglutamate <=> THF-polyglutamate. ATP + THF-polyglutamate(n) + L-Glutamate <=> ADP + Orthophosphate + THF-polyglutamate(n+1) (R04241, EC 6.3.2.17). Catalysed by folylpolyglutamate synthase: MYCFIDRAFT_126772, MYCFIDRAFT_40211.

## Modules complete in this genome
* Ubiquinone biosynthesis, eukaryotes, 4-hydroxybenzoate + polyprenyl-PP => ubiquinone (M00128)
* Adenine ribonucleotide biosynthesis, IMP => ADP,ATP (M00049)
* Pyrimidine ribonucleotide biosynthesis, UMP => UDP/UTP,CDP/CTP (M00052)
* C1-unit interconversion, eukaryotes (M00141)
* Glutathione biosynthesis, glutamate => glutathione (M00118)
* Biotin biosynthesis, pimeloyl-ACP/CoA => biotin (M00123)
* Heme biosynthesis, animals and fungi, glycine => heme (M00868)
* Lipoic acid biosynthesis, eukaryotes, octanoyl-ACP => dihydrolipoyl-H (M00882)
* NAD biosynthesis, tryptophan => quinolinate => NAD (M00912)
* Pyridoxal phosphate biosynthesis, R5P + glyceraldehyde-3P + glutamine => pyridoxal-P (M00916)
* Thiamine biosynthesis, pyridoxal-5P => TMP/thiamine/TPP (M00898)
